Microbial metabolism in diverse environments - Chloroflexus aggregans (part 1 of 2)
KEGG pathway cag01120
Organism: Chloroflexus aggregans (Prokaryotes > Bacteria > Chloroflexota > Chloroflexus)
The steps and any description are KEGG's general ones. This genome's genes are matched to them by orthology.
Class: Pathway map

## 3-Hydroxypropionate bi-cycle (module M00376, complete in this genome)
Step 1: Acetyl-CoA <=> Malonyl-CoA. ATP + Acetyl-CoA + HCO3- <=> ADP + Orthophosphate + Malonyl-CoA (R00742, EC 6.4.1.2). Catalysed by acetyl-CoA carboxylase, biotin carboxylase subunit: Cagg_0282; acetyl-CoA carboxylase carboxyl transferase subunit alpha: Cagg_2379; acetyl-CoA carboxylase carboxyl transferase subunit beta: Cagg_2380; acetyl-CoA carboxylase biotin carboxyl carrier protein: Cagg_0915; acetyl-CoA/propionyl-CoA/long-chain acyl-CoA carboxylase, biotin carboxylase, biotin carboxyl carrier protein: Cagg_2537.
Step 2: Malonyl-CoA <=> 3-Oxopropanoate. 3-Oxopropanoate + CoA + NADP+ <=> Malonyl-CoA + NADPH + H+ (R00740, EC 1.2.1.75). Catalysed by malonyl-CoA reductase / 3-hydroxypropionate dehydrogenase (NADP+): Cagg_1256.
Step 3: 3-Oxopropanoate <=> 3-Hydroxypropanoate. 3-Hydroxypropanoate + NADP+ <=> 3-Oxopropanoate + NADPH + H+ (R09289, EC 1.1.1.298). Catalysed by malonyl-CoA reductase / 3-hydroxypropionate dehydrogenase (NADP+): Cagg_1256.
Step 4: 3-Hydroxypropanoate <=> 3-Hydroxypropionyl-CoA. 3-Hydroxypropionyl-CoA + Diphosphate + AMP <=> 3-Hydroxypropanoate + CoA + ATP (R09286, EC 6.2.1.36). Catalysed by acrylyl-CoA reductase (NADPH) / 3-hydroxypropionyl-CoA dehydratase / 3-hydroxypropionyl-CoA synthetase: Cagg_3394.
Step 5: 3-Hydroxypropionyl-CoA <=> Propenoyl-CoA. 3-Hydroxypropionyl-CoA <=> Propenoyl-CoA + H2O (R03045, EC 4.2.1.116, 4.2.1.17). Catalysed by enoyl-CoA hydratase: Cagg_1174; acrylyl-CoA reductase (NADPH) / 3-hydroxypropionyl-CoA dehydratase / 3-hydroxypropionyl-CoA synthetase: Cagg_3394.
Step 6: Propenoyl-CoA <=> Propanoyl-CoA. Propanoyl-CoA + NADP+ <=> Propenoyl-CoA + NADPH + H+ (R00919, EC 1.3.1.84, 1.3.1.-). Catalysed by acrylyl-CoA reductase (NADPH) / 3-hydroxypropionyl-CoA dehydratase / 3-hydroxypropionyl-CoA synthetase: Cagg_3394; acrylyl-CoA reductase (NADPH): Cagg_3519.
Step 7: Propanoyl-CoA <=> (S)-Methylmalonyl-CoA. ATP + Propanoyl-CoA + HCO3- <=> ADP + Orthophosphate + (S)-Methylmalonyl-CoA (R01859, EC 6.4.1.3). Catalysed by acetyl-CoA/propionyl-CoA/long-chain acyl-CoA carboxylase, biotin carboxylase, biotin carboxyl carrier protein: Cagg_2537; propionyl-CoA carboxylase: Cagg_2611.
Step 8: (S)-Methylmalonyl-CoA <=> (R)-Methylmalonyl-CoA. (R)-Methylmalonyl-CoA <=> (S)-Methylmalonyl-CoA (R02765, EC 5.1.99.1). Catalysed by methylmalonyl-CoA/ethylmalonyl-CoA epimerase: Cagg_0981.
Step 9: (R)-Methylmalonyl-CoA <=> Succinyl-CoA (R00833, EC 5.4.99.2). Catalysed by methylmalonyl-CoA mutase: Cagg_1348, Cagg_1349; methylmalonyl-CoA mutase, N-terminal domain: Cagg_2545; methylmalonyl-CoA mutase, C-terminal domain: Cagg_0587.
Step 10: Succinyl-CoA <=> Succinate. Succinyl-CoA + (S)-Malate <=> Succinate + L-Malyl-CoA (R00406, EC 2.8.3.22). Catalysed by succinyl-CoA:(S)-malate CoA-transferase subunit A: Cagg_1331; succinyl-CoA:(S)-malate CoA-transferase subunit B: Cagg_1330.
Step 11: Succinate <=> Fumarate. Quinone + Succinate <=> Hydroquinone + Fumarate (R02164, EC 1.3.5.1). Catalysed by succinate dehydrogenase flavoprotein subunit: Cagg_1577; succinate dehydrogenase iron-sulfur subunit: Cagg_1578; succinate dehydrogenase cytochrome b subunit: Cagg_1576.
Step 12: Fumarate <=> (S)-Malate. (S)-Malate <=> Fumarate + H2O (R01082, EC 4.2.1.2). Catalysed by fumarate hydratase, class II: Cagg_2500.
Step 13: (S)-Malate <=> L-Malyl-CoA. Reaction R00406 (Cagg_1331, Cagg_1330), as in step 10 of module M00376.
Step 14: L-Malyl-CoA <=> Acetyl-CoA + Glyoxylate (R00473, EC 4.1.3.24). Catalysed by malyl-CoA/(S)-citramalyl-CoA lyase: Cagg_1328.
Step 15: From the product of step 6: Propanoyl-CoA <=> L-erythro-3-Methylmalyl-CoA. Propanoyl-CoA + Glyoxylate <=> L-erythro-3-Methylmalyl-CoA (R00934, EC 4.1.3.24). Catalysed by malyl-CoA/(S)-citramalyl-CoA lyase: Cagg_1328.
Step 16: L-erythro-3-Methylmalyl-CoA <=> 2-Methylfumaryl-CoA. L-erythro-3-Methylmalyl-CoA <=> 2-Methylfumaryl-CoA + H2O (R05076, EC 4.2.1.148). Catalysed by 2-methylfumaryl-CoA hydratase: Cagg_1326.
Step 17: 2-Methylfumaryl-CoA <=> 3-Methylfumaryl-CoA (R09283, EC 5.4.1.3). Catalysed by 2-methylfumaryl-CoA isomerase: Cagg_1329.
Step 18: 3-Methylfumaryl-CoA <=> (3S)-Citramalyl-CoA. 3-Methylfumaryl-CoA + H2O <=> (3S)-Citramalyl-CoA (R09282, EC 4.2.1.153). Catalysed by 3-methylfumaryl-CoA hydratase: Cagg_1332.
Step 19: (3S)-Citramalyl-CoA <=> Acetyl-CoA + Pyruvate (R00237, EC 4.1.3.25). Catalysed by malyl-CoA/(S)-citramalyl-CoA lyase: Cagg_1328.

## Pentose phosphate pathway (Pentose phosphate cycle) (module M00004, complete in this genome)
Step 1: beta-D-Glucose 6-phosphate <=> D-Glucono-1,5-lactone 6-phosphate. beta-D-Glucose 6-phosphate + NADP+ <=> D-Glucono-1,5-lactone 6-phosphate + NADPH + H+ (R02736, EC 1.1.1.363, 1.1.1.49). Catalysed by glucose-6-phosphate 1-dehydrogenase: Cagg_3190. Alternatively: beta-D-Glucose 6-phosphate + NAD+ <=> D-Glucono-1,5-lactone 6-phosphate + NADH + H+ (R10907, EC 1.1.1.363). Catalysed by glucose-6-phosphate 1-dehydrogenase: Cagg_3190.
Step 2: D-Glucono-1,5-lactone 6-phosphate <=> 6-Phospho-D-gluconate. D-Glucono-1,5-lactone 6-phosphate + H2O <=> 6-Phospho-D-gluconate (R02035, EC 3.1.1.31). Catalysed by 6-phosphogluconolactonase: Cagg_3477.
Step 3: 6-Phospho-D-gluconate <=> D-Ribulose 5-phosphate. 6-Phospho-D-gluconate + NADP+ <=> D-Ribulose 5-phosphate + CO2 + NADPH + H+ (R01528, EC 1.1.1.44). Catalysed by 6-phosphogluconate dehydrogenase: Cagg_3189. Alternatively: 6-Phospho-D-gluconate + NAD+ <=> D-Ribulose 5-phosphate + CO2 + NADH + H+ (R10221, EC 1.1.1.343). Catalysed by 6-phosphogluconate dehydrogenase: Cagg_3189.
Step 4: D-Ribulose 5-phosphate <=> D-Xylulose 5-phosphate (R01529, EC 5.1.3.1). Catalysed by ribulose-phosphate 3-epimerase: Cagg_0307.
Step 5: From the product of step 3: D-Ribulose 5-phosphate <=> D-Ribose 5-phosphate. D-Ribose 5-phosphate <=> D-Ribulose 5-phosphate (R01056, EC 5.3.1.6). Catalysed by ribose 5-phosphate isomerase A: Cagg_0308; ribose 5-phosphate isomerase B: Cagg_0859.
Step 6: D-Ribose 5-phosphate + D-Xylulose 5-phosphate <=> Sedoheptulose 7-phosphate + D-Glyceraldehyde 3-phosphate. Sedoheptulose 7-phosphate + D-Glyceraldehyde 3-phosphate <=> D-Ribose 5-phosphate + D-Xylulose 5-phosphate (R01641, EC 2.2.1.1). Catalysed by transketolase: Cagg_1883.
Step 7: Sedoheptulose 7-phosphate + D-Glyceraldehyde 3-phosphate <=> D-Erythrose 4-phosphate + D-Fructose 6-phosphate (R08575, EC 2.2.1.2). Catalysed by transaldolase: Cagg_0636.
Step 8: D-Erythrose 4-phosphate + D-Xylulose 5-phosphate <=> D-Fructose 6-phosphate + D-Glyceraldehyde 3-phosphate. D-Fructose 6-phosphate + D-Glyceraldehyde 3-phosphate <=> D-Erythrose 4-phosphate + D-Xylulose 5-phosphate (R01067, EC 2.2.1.1). Catalysed by transketolase: Cagg_1883.
Step 9: D-Fructose 6-phosphate <=> alpha-D-Glucose 6-phosphate. alpha-D-Glucose 6-phosphate <=> D-Fructose 6-phosphate (R13199, EC 5.3.1.9). Catalysed by glucose-6-phosphate isomerase: Cagg_1484.
Step 10: alpha-D-Glucose 6-phosphate <=> beta-D-Glucose 6-phosphate (R02739, EC 5.3.1.9). Catalysed by glucose-6-phosphate isomerase: Cagg_1484.

## CAM (Crassulacean acid metabolism), dark (module M00168, complete in this genome)
Step 1: Phosphoenolpyruvate + CO2 <=> Oxaloacetate. Orthophosphate + Oxaloacetate <=> H2O + Phosphoenolpyruvate + CO2 (R00345, EC 4.1.1.31). Catalysed by phosphoenolpyruvate carboxylase: Cagg_0058, Cagg_0399.
Step 2: Oxaloacetate <=> (S)-Malate. (S)-Malate + NAD+ <=> Oxaloacetate + NADH + H+ (R00342, EC 1.1.1.37). Catalysed by malate dehydrogenase: Cagg_2290.

## Reductive citrate cycle (Arnon-Buchanan cycle) (module M00173, partly present)
Step 1: Acetyl-CoA <=> Pyruvate. 2 Reduced ferredoxin + Acetyl-CoA + CO2 + 2 H+ <=> 2 Oxidized ferredoxin + Pyruvate + CoA (R01196, EC 1.2.7.1, 1.2.7.11). Catalysed by 2-oxoglutarate/2-oxoacid ferredoxin oxidoreductase subunit alpha: Cagg_2110, Cagg_3652; 2-oxoglutarate/2-oxoacid ferredoxin oxidoreductase subunit beta: Cagg_2109, Cagg_3651; pyruvate-ferredoxin/flavodoxin oxidoreductase: Cagg_2636. Alternatively: Pyruvate + CoA + Oxidized flavodoxin <=> Acetyl-CoA + CO2 + Reduced flavodoxin (R10866, EC 1.2.8.1). Catalysed by pyruvate-ferredoxin/flavodoxin oxidoreductase: Cagg_2636.
Step 2: Pyruvate <=> Phosphoenolpyruvate. ATP + Pyruvate + Orthophosphate <=> AMP + Phosphoenolpyruvate + Diphosphate (R00206, EC 2.7.9.1). Catalysed by pyruvate, orthophosphate dikinase: Cagg_3777.
Step 3: Phosphoenolpyruvate <=> Oxaloacetate. Reaction R00345 (Cagg_0058, Cagg_0399), as in step 1 of module M00168.
Step 4: Oxaloacetate <=> (S)-Malate. Reaction R00342 (Cagg_2290), as in step 2 of module M00168.
Step 5: (S)-Malate <=> Fumarate. Reaction R01082 (Cagg_2500), as in step 12 of module M00376.
Step 6: Fumarate <=> Succinate. Reaction R02164 (Cagg_1577, Cagg_1578, Cagg_1576), as in step 11 of module M00376.
Step 7: Succinate <=> Succinyl-CoA. ATP + Succinate + CoA <=> ADP + Orthophosphate + Succinyl-CoA (R00405, EC 6.2.1.5). Catalysed by succinyl-CoA synthetase alpha subunit: Cagg_2819; succinyl-CoA synthetase beta subunit: Cagg_2086.
Step 8: Succinyl-CoA <=> 2-Oxoglutarate. 2 Reduced ferredoxin + Succinyl-CoA + CO2 + 2 H+ <=> 2 Oxidized ferredoxin + 2-Oxoglutarate + CoA (R01197, EC 1.2.7.11, 1.2.7.3). Catalysed by 2-oxoglutarate/2-oxoacid ferredoxin oxidoreductase subunit alpha: Cagg_2110, Cagg_3652; 2-oxoglutarate/2-oxoacid ferredoxin oxidoreductase subunit beta: Cagg_2109, Cagg_3651.
Step 9: 2-Oxoglutarate <=> Isocitrate. Isocitrate + NADP+ <=> 2-Oxoglutarate + CO2 + NADPH + H+ (R00267, EC 1.1.1.42). Catalysed by isocitrate dehydrogenase: Cagg_1050.
Step 10: Isocitrate <=> cis-Aconitate. Isocitrate <=> cis-Aconitate + H2O (R01900, EC 4.2.1.3). Catalysed by aconitate hydratase: Cagg_3721.
Step 11: cis-Aconitate <=> Citrate. Citrate <=> cis-Aconitate + H2O (R01325, EC 4.2.1.3). Catalysed by aconitate hydratase: Cagg_3721.
Step 12: Citrate <=> (3S)-Citryl-CoA. Reaction R01322. No gene is listed for this step.
Step 13: (3S)-Citryl-CoA <=> Oxaloacetate + Acetyl-CoA. Reaction R00354. No gene is listed for this step.

## Ethylmalonyl pathway (module M00373, partly present)
Step 1: Acetyl-CoA <=> Acetoacetyl-CoA. 2 Acetyl-CoA <=> CoA + Acetoacetyl-CoA (R00238, EC 2.3.1.16, 2.3.1.9). Catalysed by acetyl-CoA C-acetyltransferase: Cagg_1143, Cagg_1950, Cagg_2466; acetyl-CoA acyltransferase: Cagg_0348.
Step 2: Acetoacetyl-CoA <=> (R)-3-Hydroxybutanoyl-CoA. (R)-3-Hydroxybutanoyl-CoA + NADP+ <=> Acetoacetyl-CoA + NADPH + H+ (R01977, EC 1.1.1.36). Catalysed by acetoacetyl-CoA reductase: Cagg_1951.
Step 3: (R)-3-Hydroxybutanoyl-CoA <=> Crotonoyl-CoA. (R)-3-Hydroxybutanoyl-CoA <=> Crotonoyl-CoA + H2O (R03027, EC 4.2.1.55). Catalysed by 3-hydroxybutyryl-CoA dehydratase: Cagg_0370.
Step 4: Crotonoyl-CoA <=> (2S)-Ethylmalonyl-CoA. Reaction R09291. No gene is listed for this step.
Step 5: (2S)-Ethylmalonyl-CoA <=> (2R)-Ethylmalonyl-CoA (R09979, EC 5.1.99.1). Catalysed by methylmalonyl-CoA/ethylmalonyl-CoA epimerase: Cagg_0981.
Step 6: (2R)-Ethylmalonyl-CoA <=> (2S)-Methylsuccinyl-CoA. Reaction R09292. No gene is listed for this step.
Step 7: (2S)-Methylsuccinyl-CoA <=> 2-Methylfumaryl-CoA. Reaction R09293. No gene is listed for this step.
Step 8: 2-Methylfumaryl-CoA <=> L-erythro-3-Methylmalyl-CoA. Reaction R05076 (Cagg_1326), as in step 16 of module M00376.
Step 9: L-erythro-3-Methylmalyl-CoA <=> Propanoyl-CoA + Glyoxylate. Reaction R00934 (Cagg_1328), as in step 15 of module M00376.
Step 10: Glyoxylate <=> L-Malyl-CoA. Reaction R00473 (Cagg_1328), as in step 14 of module M00376.
Step 11: L-Malyl-CoA <=> (S)-Malate. Reaction R10612. No gene is listed for this step.
Step 12: From the product of step 9: Propanoyl-CoA <=> (S)-Methylmalonyl-CoA. Reaction R01859 (Cagg_2537, Cagg_2611), as in step 7 of module M00376.
Step 13: (S)-Methylmalonyl-CoA <=> (R)-Methylmalonyl-CoA. Reaction R02765 (Cagg_0981), as in step 8 of module M00376.
Step 14: (R)-Methylmalonyl-CoA <=> Succinyl-CoA. Reaction R00833 (Cagg_1348, Cagg_1349, Cagg_2545, Cagg_0587), as in step 9 of module M00376.

## Reductive pentose phosphate cycle (Calvin cycle) (module M00165, partly present)
Step 1: CO2 + D-Ribulose 1,5-bisphosphate <=> 3-Phospho-D-glycerate. Reaction R00024. No gene is listed for this step.
Step 2: 3-Phospho-D-glycerate <=> 3-Phospho-D-glyceroyl phosphate. ATP + 3-Phospho-D-glycerate <=> ADP + 3-Phospho-D-glyceroyl phosphate (R01512, EC 2.7.2.3). Catalysed by phosphoglycerate kinase: Cagg_0642.
Step 3: 3-Phospho-D-glyceroyl phosphate <=> D-Glyceraldehyde 3-phosphate. D-Glyceraldehyde 3-phosphate + Orthophosphate + NAD+ <=> 3-Phospho-D-glyceroyl phosphate + NADH + H+ (R01061, EC 1.2.1.12). Catalysed by glyceraldehyde 3-phosphate dehydrogenase (phosphorylating): Cagg_3726.
Step 4: D-Glyceraldehyde 3-phosphate <=> Glycerone phosphate (R01015, EC 5.3.1.1). Catalysed by triosephosphate isomerase (TIM): Cagg_0927.
Step 5: D-Glyceraldehyde 3-phosphate + Glycerone phosphate <=> D-Fructose 1,6-bisphosphate. Reaction R01068. No gene is listed for this step.
Step 6: D-Fructose 1,6-bisphosphate <=> D-Fructose 6-phosphate. D-Fructose 1,6-bisphosphate + H2O <=> D-Fructose 6-phosphate + Orthophosphate (R00762, EC 3.1.3.11). Catalysed by fructose-1,6-bisphosphatase II: Cagg_0653, Cagg_2118.
Step 7: D-Fructose 6-phosphate + D-Glyceraldehyde 3-phosphate <=> D-Erythrose 4-phosphate + D-Xylulose 5-phosphate. Reaction R01067 (Cagg_1883), as in step 8 of module M00004.
Step 8: D-Erythrose 4-phosphate + Glycerone phosphate <=> Sedoheptulose 1,7-bisphosphate. Reaction R01829. No gene is listed for this step.
Step 9: From the product of step 7: D-Erythrose 4-phosphate + D-Fructose 6-phosphate <=> Sedoheptulose 7-phosphate + D-Glyceraldehyde 3-phosphate. Reaction R08575 (Cagg_0636), as in step 7 of module M00004.
Step 10: From the product of step 8: Sedoheptulose 1,7-bisphosphate <=> Sedoheptulose 7-phosphate. Reaction R01845. No gene is listed for this step.
Step 11: Sedoheptulose 7-phosphate + D-Glyceraldehyde 3-phosphate <=> D-Ribose 5-phosphate + D-Xylulose 5-phosphate. Reaction R01641 (Cagg_1883), as in step 6 of module M00004.
Step 12: D-Ribose 5-phosphate <=> D-Ribulose 5-phosphate. Reaction R01056 (Cagg_0308, Cagg_0859), as in step 5 of module M00004.
Step 13: From the product of step 11: D-Xylulose 5-phosphate <=> D-Ribulose 5-phosphate. Reaction R01529 (Cagg_0307), as in step 4 of module M00004.
Step 14: D-Ribulose 5-phosphate <=> D-Ribulose 1,5-bisphosphate. ATP + D-Ribulose 5-phosphate <=> ADP + D-Ribulose 1,5-bisphosphate (R01523, EC 2.7.1.19). Catalysed by phosphoribulokinase: Cagg_0635.

## Catechol meta-cleavage, catechol => acetyl-CoA / 4-methylcatechol => propanoyl-CoA (module M00569, partly present)
Step 1: Catechol <=> 2-Hydroxymuconate semialdehyde. Catechol + Oxygen <=> 2-Hydroxymuconate semialdehyde (R00816, EC 1.13.11.2). Catalysed by catechol 2,3-dioxygenase: Cagg_0614.
Step 2: 2-Hydroxymuconate semialdehyde <=> 2-Hydroxymuconate. 2-Hydroxymuconate semialdehyde + NAD+ + H2O <=> 2-Hydroxymuconate + NADH + H+ (R02762, EC 1.2.1.85). Catalysed by aminomuconate-semialdehyde/2-hydroxymuconate-6-semialdehyde dehydrogenase: Cagg_2038.
Step 3: 2-Hydroxymuconate <=> gamma-Oxalocrotonate (R03966, EC 5.3.2.6). Catalysed by 4-oxalocrotonate tautomerase: Cagg_2036.
Step 4: gamma-Oxalocrotonate <=> 2-Hydroxy-2,4-pentadienoate. Reaction R02602. No gene is listed for this step.
Step 5: 2-Hydroxy-2,4-pentadienoate <=> 4-Hydroxy-2-oxopentanoate. 2-Hydroxy-2,4-pentadienoate + H2O <=> 4-Hydroxy-2-oxopentanoate (R02601, EC 4.2.1.80). Catalysed by 2-keto-4-pentenoate hydratase: Cagg_2039.
Step 6: 4-Hydroxy-2-oxopentanoate <=> Pyruvate + Acetaldehyde. Acetaldehyde + Pyruvate <=> 4-Hydroxy-2-oxopentanoate (R00750, EC 4.1.3.39). Catalysed by 4-hydroxy 2-oxovalerate aldolase: Cagg_2034.
Step 7: Acetaldehyde <=> Acetyl-CoA. Acetaldehyde + CoA + NAD+ <=> Acetyl-CoA + NADH + H+ (R00228, EC 1.2.1.10). Catalysed by acetaldehyde dehydrogenase: Cagg_2033.
Step 8: New starting compound: 4-Methylcatechol <=> 2-Hydroxy-5-methyl-cis,cis-muconic semialdehyde. 4-Methylcatechol + Oxygen <=> 2-Hydroxy-5-methyl-cis,cis-muconic semialdehyde (R05295, EC 1.13.11.2). Catalysed by catechol 2,3-dioxygenase: Cagg_0614.
Step 9: 2-Hydroxy-5-methyl-cis,cis-muconic semialdehyde <=> 2-Hydroxy-5-methyl-cis,cis-muconate. 2-Hydroxy-5-methyl-cis,cis-muconic semialdehyde + NAD+ + H2O <=> 2-Hydroxy-5-methyl-cis,cis-muconate + NADH + H+ (R05353, EC 1.2.1.85). Catalysed by aminomuconate-semialdehyde/2-hydroxymuconate-6-semialdehyde dehydrogenase: Cagg_2038.
Step 10: 2-Hydroxy-5-methyl-cis,cis-muconate <=> 2-Oxo-5-methyl-cis-muconate (R05389, EC 5.3.2.6). Catalysed by 4-oxalocrotonate tautomerase: Cagg_2036.
Step 11: 2-Oxo-5-methyl-cis-muconate <=> 2-Hydroxy-cis-hex-2,4-dienoate. Reaction R05374. No gene is listed for this step.
Step 12: 2-Hydroxy-cis-hex-2,4-dienoate <=> 4-Hydroxy-2-oxohexanoic acid. Reaction R05864. No gene is listed for this step.
Step 13: 4-Hydroxy-2-oxohexanoic acid <=> Pyruvate + Propanal. Reaction R05298. No gene is listed for this step.
Step 14: Propanal <=> Propanoyl-CoA. Reaction R09097. No gene is listed for this step.

## Formaldehyde assimilation, serine pathway (module M00346, partly present)
Step 1: Glycine <=> L-Serine. 5,10-Methylenetetrahydrofolate + Glycine + H2O <=> Tetrahydrofolate + L-Serine (R00945, EC 2.1.2.1). Catalysed by glycine hydroxymethyltransferase: Cagg_3468.
Step 2: L-Serine <=> Hydroxypyruvate. Reaction R00588. No gene is listed for this step.
Step 3: Hydroxypyruvate <=> D-Glycerate. D-Glycerate + NAD+ <=> Hydroxypyruvate + NADH + H+ (R01388, EC 1.1.1.26). Catalysed by glyoxylate reductase: Cagg_2722.
Step 4: D-Glycerate <=> 2-Phospho-D-glycerate. D-Glycerate + ATP <=> 2-Phospho-D-glycerate + ADP (R08572, EC 2.7.1.165). Catalysed by glycerate 2-kinase: Cagg_3389.
Step 5: 2-Phospho-D-glycerate <=> Phosphoenolpyruvate. 2-Phospho-D-glycerate <=> Phosphoenolpyruvate + H2O (R00658, EC 4.2.1.11). Catalysed by enolase 1/2/3: Cagg_3739.
Step 6: Phosphoenolpyruvate <=> Oxaloacetate. Reaction R00345 (Cagg_0058, Cagg_0399), as in step 1 of module M00168.
Step 7: Oxaloacetate <=> (S)-Malate. Reaction R00342 (Cagg_2290), as in step 2 of module M00168.
Step 8: (S)-Malate <=> L-Malyl-CoA. Reaction R01256. No gene is listed for this step.
Step 9: L-Malyl-CoA <=> Glyoxylate. Reaction R00473 (Cagg_1328), as in step 14 of module M00376.
Step 10: Glyoxylate <=> Glycine. Reaction R00588. No gene is listed for this step.

## F420 biosynthesis, archaea (module M00378, partly present)
Step 1: 5-Amino-6-(1-D-ribitylamino)uracil <=> 5-Amino-5-(4-hydroxybenzyl)-6-(D-ribitylimino)-5,6-dihydrouracil. Reaction R12161. No gene is listed for this step.
Step 2: 5-Amino-5-(4-hydroxybenzyl)-6-(D-ribitylimino)-5,6-dihydrouracil <=> 7,8-Didemethyl-8-hydroxy-5-deazariboflavin. Reaction R12162. No gene is listed for this step.
Step 3: New starting compound: (2S)-2-Phospholactate <=> (2S)-Lactyl-2-diphospho-5'-guanosine. (2S)-2-Phospholactate + GTP <=> (2S)-Lactyl-2-diphospho-5'-guanosine + Diphosphate (R09397, EC 2.7.7.68). Catalysed by 2-phospho-L-lactate/phosphoenolpyruvate guanylyltransferase: Cagg_0666.
Step 4: (2S)-Lactyl-2-diphospho-5'-guanosine + 7,8-Didemethyl-8-hydroxy-5-deazariboflavin <=> Coenzyme F420-0. 7,8-Didemethyl-8-hydroxy-5-deazariboflavin + (2S)-Lactyl-2-diphospho-5'-guanosine <=> Coenzyme F420-0 + GMP (R09398, EC 2.7.8.28). Catalysed by LPPG:FO 2-phospho-L-lactate transferase: Cagg_0665.
Step 5: Coenzyme F420-0 <=> Coenzyme F420-1. Coenzyme F420-0 + GTP + L-Glutamate <=> Coenzyme F420-1 + GDP + Orthophosphate (R09399, EC 6.3.2.31). Catalysed by coenzyme F420-0:L-glutamate ligase / coenzyme F420-1:gamma-L-glutamate ligase: Cagg_0364.
Step 6: Coenzyme F420-1 <=> Coenzyme F420. Coenzyme F420-1 + GTP + L-Glutamate <=> Coenzyme F420 + GDP + Orthophosphate (R09400, EC 6.3.2.34). Catalysed by coenzyme F420-0:L-glutamate ligase / coenzyme F420-1:gamma-L-glutamate ligase: Cagg_0364.

## Further reactions
- Crotonoyl-CoA <=> (S)-3-Hydroxybutanoyl-CoA. (S)-3-Hydroxybutanoyl-CoA <=> Crotonoyl-CoA + H2O (R03026, EC 4.2.1.17). Catalysed by enoyl-CoA hydratase: Cagg_1174.
- (S)-3-Hydroxybutanoyl-CoA <=> Acetoacetyl-CoA. (S)-3-Hydroxybutanoyl-CoA + NAD+ <=> Acetoacetyl-CoA + NADH + H+ (R01975, EC 1.1.1.35). Catalysed by 3-hydroxyacyl-CoA dehydrogenase: Cagg_0347.
- 2-Oxoglutarate + Acetyl-CoA <=> (R)-2-Hydroxybutane-1,2,4-tricarboxylate. Acetyl-CoA + H2O + 2-Oxoglutarate <=> (R)-2-Hydroxybutane-1,2,4-tricarboxylate + CoA (R00271, EC 2.3.3.14). Catalysed by homocitrate synthase: Cagg_3603.
- (R)-2-Hydroxybutane-1,2,4-tricarboxylate <=> (Z)-But-1-ene-1,2,4-tricarboxylate. (R)-2-Hydroxybutane-1,2,4-tricarboxylate <=> (Z)-But-1-ene-1,2,4-tricarboxylate + H2O (R03444, EC 4.2.1.114). Catalysed by methanogen homoaconitase large subunit: Cagg_3602; methanogen homoaconitase small subunit: Cagg_3601.
- (Z)-But-1-ene-1,2,4-tricarboxylate <=> Homoisocitrate. Homoisocitrate <=> (Z)-But-1-ene-1,2,4-tricarboxylate + H2O (R04371, EC 4.2.1.114). Catalysed by methanogen homoaconitase large subunit: Cagg_3602; methanogen homoaconitase small subunit: Cagg_3601.
- (R)-2-Hydroxybutane-1,2,4-tricarboxylate <=> Homoisocitrate (R09720, EC 4.2.1.114). Catalysed by methanogen homoaconitase large subunit: Cagg_3602; methanogen homoaconitase small subunit: Cagg_3601.
- Homoisocitrate <=> 2-Oxoadipate. Homoisocitrate + NAD+ <=> 2-Oxoadipate + CO2 + NADH + H+ (R01934, EC 1.1.1.87). Catalysed by homoisocitrate dehydrogenase: Cagg_3600.
- (R)-(Homo)2-citrate <=> cis-(Homo)2-aconitate. (R)-(Homo)2-citrate <=> cis-(Homo)2-aconitate + H2O (R10392, EC 4.2.1.114). Catalysed by methanogen homoaconitase large subunit: Cagg_3602; methanogen homoaconitase small subunit: Cagg_3601.
- cis-(Homo)2-aconitate <=> (-)-threo-Iso(homo)2-citrate. cis-(Homo)2-aconitate + H2O <=> (-)-threo-Iso(homo)2-citrate (R10393, EC 4.2.1.114). Catalysed by methanogen homoaconitase large subunit: Cagg_3602; methanogen homoaconitase small subunit: Cagg_3601.
- (R)-(Homo)2-citrate <=> (-)-threo-Iso(homo)2-citrate (R10391, EC 4.2.1.114). Catalysed by methanogen homoaconitase large subunit: Cagg_3602; methanogen homoaconitase small subunit: Cagg_3601.
- (R)-(Homo)3-citrate <=> cis-(Homo)3-aconitate. (R)-(Homo)3-citrate <=> cis-(Homo)3-aconitate + H2O (R10395, EC 4.2.1.114). Catalysed by methanogen homoaconitase large subunit: Cagg_3602; methanogen homoaconitase small subunit: Cagg_3601.
- cis-(Homo)3-aconitate <=> (-)-threo-Iso(homo)3-citrate. cis-(Homo)3-aconitate + H2O <=> (-)-threo-Iso(homo)3-citrate (R10396, EC 4.2.1.114). Catalysed by methanogen homoaconitase large subunit: Cagg_3602; methanogen homoaconitase small subunit: Cagg_3601.
- (R)-(Homo)3-citrate <=> (-)-threo-Iso(homo)3-citrate (R10394, EC 4.2.1.114). Catalysed by methanogen homoaconitase large subunit: Cagg_3602; methanogen homoaconitase small subunit: Cagg_3601.
- Oxaloacetate + Acetyl-CoA <=> Citrate. Citrate + CoA <=> Acetyl-CoA + H2O + Oxaloacetate (R00351, EC 2.3.3.1). Catalysed by citrate synthase: Cagg_3738.
- Isocitrate <=> Oxalosuccinate. Isocitrate + NADP+ <=> Oxalosuccinate + NADPH + H+ (R01899, EC 1.1.1.42). Catalysed by isocitrate dehydrogenase: Cagg_1050.
- Oxalosuccinate <=> 2-Oxoglutarate. Oxalosuccinate <=> 2-Oxoglutarate + CO2 (R00268, EC 1.1.1.42). Catalysed by isocitrate dehydrogenase: Cagg_1050.
- 5-Aminopentanoate <=> 5-Oxopentanoate. 5-Aminopentanoate + 2-Oxoglutarate <=> 5-Oxopentanoate + L-Glutamate (R02274, EC 2.6.1.48). Catalysed by 4-aminobutyrate aminotransferase / (S)-3-amino-2-methylpropionate transaminase / 5-aminovalerate transaminase: Cagg_0562.
- 5-Oxopentanoate <=> Glutarate. 5-Oxopentanoate + NAD+ + H2O <=> Glutarate + NADH + H+ (R02401, EC 1.2.1.20). Catalysed by succinate-semialdehyde dehydrogenase / glutarate-semialdehyde dehydrogenase: Cagg_2534.
- Glutaryl-CoA <=> Crotonoyl-CoA. Glutaryl-CoA + Electron-transferring flavoprotein <=> Crotonoyl-CoA + Reduced electron-transferring flavoprotein + CO2 (R02488, EC 1.3.8.6). Catalysed by glutaryl-CoA dehydrogenase: Cagg_0098.
- trans-Cinnamate <=> cis-3-(3-Carboxyethenyl)-3,5-cyclohexadiene-1,2-diol. trans-Cinnamate + Oxygen + NADH + H+ <=> cis-3-(3-Carboxyethenyl)-3,5-cyclohexadiene-1,2-diol + NAD+ (R06783, EC 1.14.12.19). Catalysed by 3-phenylpropionate/trans-cinnamate dioxygenase ferredoxin component: Cagg_0955.
- 2-(1,2-Epoxy-1,2-dihydrophenyl)acetyl-CoA <=> 2-Oxepin-2(3H)-ylideneacetyl-CoA (R09837, EC 5.3.3.18). Catalysed by 2-(1,2-epoxy-1,2-dihydrophenyl)acetyl-CoA isomerase: Cagg_0371.
